The Consensus Genome-Scale Metabolic Model of Yeast (hongzhonglu/digital_cell_course): Amino sugar and nucleotide sugar metabolism
Organism: Saccharomyces cerevisiae S288C
7 reactions and 10 genes.

1. glucosamine-6-phosphate deaminase
   alpha-D-glucosamine 6-phosphate + H2O => ammonium + D-fructose 6-phosphate  (cytoplasm)
   Evidence: PMID 369615

2. N-acetylglucosamine-6-phosphate synthase, EC 2.3.1.4
   acetyl-CoA + alpha-D-glucosamine 6-phosphate => CoA + H+ + N-acetyl-D-glucosamine 6-phosphate  (cytoplasm)
   Genes: GNA1
   Evidence: PMID 9867860
   Note: alternative MetaNetX ID MNXR124394 (PR #220) | rxnDirection curated (PR #227)

3. UDP-N-acetylglucosamine diphosphorylase, EC 2.7.7.23
   H+ + N-acetyl-alpha-D-glucosamine 1-phosphate + UTP <=> diphosphate + UDP-N-acetyl-alpha-D-glucosamine  (cytoplasm)
   Genes: QRI1
   Evidence: PMID 16408321

4. chitin synthase, EC 2.4.1.16
   UDP-N-acetyl-alpha-D-glucosamine => chitin + H+ + UDP  (cytoplasm)
   Genes: CHS3 or CHS2 or CHS1
   Evidence: PMID 16408321

5. [1,4-(N-Acetyl-beta-D-glucosaminyl)]n glycanohydrolase, EC 3.2.1.14
   chitin + H2O <=> N-Acetyl-D-glucosamine  (cytoplasm)
   Genes: CTS2 or CTS1
   Note: added after new annotation (PR #142)

6. NADH:ferricytochrome-b5 oxidoreductase, EC 1.6.2.2
   NADH + 2 Ferricytochrome b5 <=> H+ + NAD + 2 Ferrocytochrome b5  (endoplasmic reticulum membrane)
   Genes: CBR1 or PGA3
   Note: added after new annotation (PR #142)

7. NADH-cytochrome b5 reductase 1 (EC 1.6.2.2) (Microsomal cytochrome b reductase) (P35)
   NADH + 2 Ferricytochrome b5 <=> H+ + NAD + 2 Ferrocytochrome b5  (mitochondrion)
   Genes: CBR1 or MCR1 or PGA3
   Note: added after new annotation (PR #142)